One subsystem of Model Exported from COBRA Toolbox (hongzhonglu/yeast_GEM_multi_omics_analysis), a genome-scale metabolic model of Saccharomyces cerevisiae S288C: 5 reactions and 4 genes.

1. 5,10-methylenetetrahydrofolate reductase (NADPH)
   5,10-methylenetetrahydrofolate + H+ + NADPH -> 5-methyltetrahydrofolate + NADP(+)  (cytoplasm)
   Genes: MET13 or MET12
   Note: model.S(601,63) curated (PR #222)

2. methylenetetrahydrofolate dehydrogenase (NADP)
   5,10-methylenetetrahydrofolate + NADP(+) <-> 5,10-methenyl-THF + NADPH  (cytoplasm)
   Genes: ADE3

3. methenyltetrahydrofolate cyclohydrolase
   5,10-methenyl-THF + H2O <-> 10-formyl-THF + H+  (cytoplasm)
   Genes: ADE3

4. formate-tetrahydrofolate ligase
   ATP + formate + THF <-> 10-formyl-THF + ADP + phosphate  (cytoplasm)
   Genes: ADE3

5. methylenetetrahydrofolate dehydrogenase (NAD)
   5,10-methylenetetrahydrofolate + NAD -> 5,10-methenyl-THF + NADH  (cytoplasm)
   Genes: MTD1

Genes: MET13, MET12, ADE3, MTD1

Subsystem: One carbon pool by folate